Pathway: Nucleotide excision repair - Burkholderia pseudomallei K96243
KEGG pathway bps03420
Organism: Burkholderia pseudomallei K96243 (Prokaryotes > Bacteria > Betaproteobacteria > Burkholderia)
Projected from a reference pathway through KEGG orthologs, so not all of it need apply to this organism.
Class: Genetic Information Processing > Replication and repair

Genes:
- mfd (BPSL2100): transcription-repair coupling factor [K03723; EC 5.6.2.4]
- uvrA (BPSL0545): excinuclease ABC subunit A [K03701]
- uvrA (BPSS0058): putative excinuclease ABC subunit A [K03701]
- uvrB (BPSS0356): excinuclease ABC subunit B [K03702]
- BPSL2420: putative excinuclease ABC subunit C [K03703]
- BPSL1979: putative helicase [K03657; EC 5.6.2.4]
- polA (BPSS1770): DNA polymerase I [K02335; EC 2.7.7.7]
- ligA (BPSL2164): DNA ligase [K01972; EC 6.5.1.2]
- BPSS0856: conserved hypothetical protein [K10844; EC 5.6.2.3]
